A KEGG organism pathway
Organism: Clostridium sp. SY8519 (Prokaryotes > Bacteria > Clostridia > Clostridium)
Projected from a reference pathway through KEGG orthologs, so not all of it need apply to this organism.

## Reactions
- Phosphatidate => CDP-diacylglycerol. CTP + Phosphatidate <=> Diphosphate + CDP-diacylglycerol (R01799, EC 2.7.7.41). Catalysed by phosphatidate cytidylyltransferase: CXIVA_23500.
- sn-Glycero-3-phosphocholine => sn-Glycerol 3-phosphate + Choline. sn-Glycero-3-phosphocholine + H2O <=> Choline + sn-Glycerol 3-phosphate (R01030, EC 3.1.4.46). Catalysed by glycerophosphoryl diester phosphodiesterase: CXIVA_21170.
- sn-Glycerol 3-phosphate <=> Glycerone phosphate. sn-Glycerol 3-phosphate + NAD+ <=> Glycerone phosphate + NADH + H+ (R00842, EC 1.1.1.94). Catalysed by glycerol-3-phosphate dehydrogenase (NAD(P)+): CXIVA_21040.
- 1-Acyl-sn-glycerol 3-phosphate => Phosphatidate. Phosphatidate + CoA <=> 1-Acyl-sn-glycerol 3-phosphate + Acyl-CoA (R02241, EC 2.3.1.51). Catalysed by 1-acyl-sn-glycerol-3-phosphate acyltransferase: CXIVA_08940.
- Glycerone phosphate => sn-Glycerol 1-phosphate. sn-Glycerol 1-phosphate + NAD+ <=> Glycerone phosphate + NADH + H+ (R05679, EC 1.1.1.261). Catalysed by glycerol-1-phosphate dehydrogenase [NAD(P)+]: GldA (CXIVA_14120).
- Glycerone phosphate => sn-Glycerol 1-phosphate. sn-Glycerol 1-phosphate + NADP+ <=> Glycerone phosphate + NADPH + H+ (R05680, EC 1.1.1.261). Catalysed by glycerol-1-phosphate dehydrogenase [NAD(P)+]: GldA.
- sn-Glycerol 3-phosphate <=> Glycerone phosphate. sn-Glycerol 3-phosphate + NADP+ <=> Glycerone phosphate + NADPH + H+ (R00844, EC 1.1.1.94). Catalysed by glycerol-3-phosphate dehydrogenase (NAD(P)+): CXIVA_21040.
- sn-Glycerol 3-phosphate => CDP-glycerol. CTP + sn-Glycerol 3-phosphate <=> Diphosphate + CDP-glycerol (R00856, EC 2.7.7.39). Catalysed by glycerol-3-phosphate cytidylyltransferase: TagD_(BS) (CXIVA_01280).
- sn-Glycerol 3-phosphate => 1-Acyl-sn-glycerol 3-phosphate. Acyl phosphate + sn-Glycerol 3-phosphate <=> 1-Acyl-sn-glycerol 3-phosphate + Orthophosphate (R12241, EC 2.3.1.275). Catalysed by acyl phosphate:glycerol-3-phosphate acyltransferase: CXIVA_21030.
- sn-Glycero-3-phosphoethanolamine => Ethanolamine + sn-Glycerol 3-phosphate. sn-Glycero-3-phosphoethanolamine + H2O <=> Ethanolamine + sn-Glycerol 3-phosphate (R01470, EC 3.1.4.46). Catalysed by glycerophosphoryl diester phosphodiesterase: CXIVA_21170.
- CDP-diacylglycerol => Phosphatidylglycerophosphate. CDP-diacylglycerol + sn-Glycerol 3-phosphate <=> CMP + Phosphatidylglycerophosphate (R01801, EC 2.7.8.5). Catalysed by CDP-diacylglycerol---glycerol-3-phosphate 3-phosphatidyltransferase: CXIVA_22890.
- Phosphatidylglycerol => Cardiolipin. 2 Phosphatidylglycerol <=> Cardiolipin + Glycerol (R07390, EC 2.7.8.-). Catalysed by cardiolipin synthase A/B: Cls (CXIVA_19740).

## Compounds on the reference map, across all species
Acyl-CoA; L-Serine; Acetaldehyde; sn-Glycerol 3-phosphate; Glycerone phosphate; Choline; Phosphatidylcholine; Ethanolamine; CDP-diacylglycerol; CDP-choline; Phosphatidylglycerol; Ethanolamine phosphate; Phosphatidylethanolamine; Phosphatidate; CDP-glycerol; CDP-ethanolamine; Choline phosphate; sn-Glycerol 1-phosphate; 1,2-Diacyl-sn-glycerol; sn-Glycero-3-phosphocholine; 1-Acyl-sn-glycerol 3-phosphate; 1-Phosphatidyl-D-myo-inositol; N-Methylethanolamine phosphate; sn-Glycero-3-phosphoethanolamine; Phosphatidyl-N-methylethanolamine; Acetylcholine; Phosphatidylserine; Acylglycerone phosphate; 1-Acylglycerophosphoinositol; L-Serine-phosphoethanolamine; Phosphatidylglycerophosphate; 2-Acyl-sn-glycerol 3-phosphate; 1-Acyl-sn-glycero-3-phosphocholine; 2-Acyl-sn-glycero-3-phosphocholine; Phosphatidyl-N-dimethylethanolamine; 1-Acyl-sn-glycero-3-phosphoethanolamine; 3-(O-Geranylgeranyl)-sn-glycerol 1-phosphate; 2,3-Bis-(O-geranylgeranyl)-sn-glycerol 1-phosphate; 2-Acyl-sn-glycero-3-phosphoethanolamine; 2-Acyl-sn-glycero-3-phosphoserine; Aminoacyl-phosphatidylglycerol; Cardiolipin; Triethanolamine; Diethanolamine; Phosphodimethylethanolamine; CDP-2,3-bis-(O-geranylgeranyl)-sn-glycerol; 1-Acyl-sn-glycero-3-phosphoserine; 1-Acyl-sn-glycero-3-phosphoglycerol; Monolysocardiolipin; Diacylglycerylhomoserine; Diacylglyceryl-N,N,N-trimethylhomoserine; 2,3-Bis-(O-geranylgeranyl)-sn-glycero-1-phospho-L-serine; 2,3-Bis-(O-phytanyl)-sn-glycerol 1-phosphate; Heptaprenylglyceryl phosphate; Heptaprenylglycerol; Diacetylheptaprenylglycerol

The pathway described above: Glycerophospholipid metabolism - Clostridium sp. SY8519
KEGG pathway cls00564
Class: Metabolism > Lipid metabolism

## Related pathways
- Glycolysis / Gluconeogenesis; Glycine, serine and threonine metabolism; Glycerolipid metabolism; Inositol phosphate metabolism; Pyruvate metabolism
